Squalene and cholesterol synthesis in Lactobacillus iners LEAF 3008A a
Subsystem of AGORA2 Lactobacillus iners LEAF 3008A a, a genome-scale metabolic model of Lactobacillus iners LEAF 3008A a, version 2.01. It holds 6 reactions and 11 genes.
Reactions are grouped by the subsystem they have in other AGORA2 strains.

1. Hydroxymethylglutaryl CoA reductase (ir) (HMGCOARxi), EC 1.1.1.88
   2 H+ + Hydroxymethylglutaryl-CoA + 2 NADH → CoA + (R)-mevalonate + 2 NAD+  (cytoplasm)
   Genes: WP_006736357.1 or HMPREF9219_RS00660

2. Mevalonate Kinase (ATP) Cytosol (MEVK1c)
   ATP + (R)-mevalonate → (R)-5-phosphonatomevalonate(3-) + ADP + H+  (cytoplasm)
   Genes: WP_006736644.1 or HMPREF9219_RS05775

3. Phosphomevalonate Kinase, Cytosol (PMEVKc)
   (R)-5-phosphonatomevalonate(3-) + ATP → (R)-5-Diphosphomevalonate + ADP  (cytoplasm)
   Genes: G6Z82_RS03345 or HMPREF9219_RS05765

4. Diphosphomevalonate Decarboxylase, Cytosol (DPMVDc)
   (R)-5-Diphosphomevalonate + ATP → ADP + CO2 + Isopentenyl diphosphate + phosphate  (cytoplasm)
   Genes: HMPREF9219_RS05770 or mvaD

5. Isopentenyl-Diphosphate D-Isomerase (IPDDI), EC 5.3.3.2
   Isopentenyl diphosphate ⇌ Dimethylallyl diphosphate  (cytoplasm)
   Genes: HMPREF9219_RS05760

6. Hydroxymethylglutaryl CoA synthase (HMGCOAS), EC 2.3.3.10
   CoA + H+ + Hydroxymethylglutaryl-CoA ⇌ Acetoacetyl-CoA + Acetyl-CoA + H2O  (cytoplasm)
   Genes: HMPREF9219_RS00655 or WP_006734164.1